AGORA2 Clostridium perfringens E str JGS1987: Fatty acid synthesis
Organism: Clostridium perfringens E str JGS1987
115 reactions and 10 genes.

reaction | equation | compartment | EC | gene rule | PMID
3OAS10M11: 10-methyl-undecanoyl-ACPmalonyl-[acyl-carrier-protein] C-acyltransferase (decarboxylating) | 10-methyl-undecanoyl-ACP + H+ + Malonyl-[acyl-carrier protein] => 12-methyl-3-oxo-tridecanoyl-ACP + acyl carrier protein + CO2 | cytosol | 2.3.1.41 | AC3_RS18220 and AC3_RS18205 | -
3OAR12M13: 12-methyl-3-oxo-tridecanoyl-ACPNADP+ oxidoreductase | 12-methyl-3-oxo-tridecanoyl-ACP + H+ + NADPH <=> 12-methyl-3-hydroxy-tridecanoyl-ACP + NADP+ | cytosol | 1.1.1.100 | AC3_RS02985 or AC3_RS18215 or AC3_RS09825 | -
3OAS12M13: 12-methyl-tridecanoyl-ACPmalonyl-[acyl-carrier-protein] C-acyltransferase (decarboxylating) | 12-methyl-tridecanoyl-ACP + H+ + Malonyl-[acyl-carrier protein] => 14-methyl-3-oxo-pentadecanoyl-ACP + acyl carrier protein + CO2 | cytosol | 2.3.1.41 | AC3_RS18205 and AC3_RS18220 | -
3OAR14M15: 14-methyl-3-oxo-pentadecanoyl-ACPNADP+ oxidoreductase | 14-methyl-3-oxo-pentadecanoyl-ACP + H+ + NADPH <=> 14-methyl-3-hydroxy-pentadecanoyl-ACP + NADP+ | cytosol | 1.1.1.100 | AC3_RS18215 or AC3_RS02985 or AC3_RS09825 | -
3OAS2M3: 2-methylpropionyl-ACPmalonyl-[acyl-carrier-protein] C-acyltransferase (decarboxylating) | 2-methylpropionyl-ACP,isobutyryl-ACP + H+ + Malonyl-[acyl-carrier protein] => 4-methyl-3-oxo-pentanoyl-ACP + acyl carrier protein + CO2 | cytosol | 2.3.1.41 | AC3_RS18220 and AC3_RS18205 | -
3OAR4M5: 4-methyl-3-oxo-pentanoyl-ACPNADP+ oxidoreductase | 4-methyl-3-oxo-pentanoyl-ACP + H+ + NADPH <=> 4-methyl-3-hydroxy-pentanoyl-ACP + NADP+ | cytosol | 1.1.1.100 | AC3_RS02985 or AC3_RS18215 or AC3_RS09825 | -
3OAS3M4: 3-methylbutanoyl-ACPmalonyl-[acyl-carrier-protein] C-acyltransferase (decarboxylating) | 3-methylbutanoyl-ACP,isovaleryl-ACP + H+ + Malonyl-[acyl-carrier protein] => 5-methyl-3-oxo-hexanoyl-ACP + acyl carrier protein + CO2 | cytosol | 2.3.1.41 | AC3_RS18220 and AC3_RS18205 | -
3OAR5M6: 5-methyl-3-oxo-hexanoyl-ACPNADP+ oxidoreductase | 5-methyl-3-oxo-hexanoyl-ACP + H+ + NADPH <=> 5-methyl-3-hydroxy-hexanoyl-ACP + NADP+ | cytosol | 1.1.1.100 | AC3_RS02985 or AC3_RS18215 or AC3_RS09825 | -
3HAD5M6: 5-methyl-3-hydroxy-hexanoyl-ACP hydro-lyase | 5-methyl-3-hydroxy-hexanoyl-ACP => 5-methyl-trans-hex-2-enoyl-ACP + H2O | cytosol | 4.2.1.59 | - | -
EAR5M6x: 5-methyl-trans-hex-2-enoyl-ACPNAD+ oxidoreductase (A-specific) | 5-methyl-trans-hex-2-enoyl-ACP + H+ + NADH => 5-methyl-hexanoyl-ACP + NAD+ | cytosol | 1.3.1.9 | - | -
3OAS5M6: 5-methyl-hexanoyl-ACPmalonyl-[acyl-carrier-protein] C-acyltransferase (decarboxylating) | 5-methyl-hexanoyl-ACP + H+ + Malonyl-[acyl-carrier protein] => 7-methyl-3-oxo-octanoyl-ACP + acyl carrier protein + CO2 | cytosol | 2.3.1.41 | AC3_RS18205 and AC3_RS18220 | -
3OAR7M8: 7-methyl-3-oxo-octanoyl-ACPNADP+ oxidoreductase | 7-methyl-3-oxo-octanoyl-ACP + H+ + NADPH <=> 7-methyl-3-hydroxy-octanoyl-ACP + NADP+ | cytosol | 1.1.1.100 | AC3_RS09825 or AC3_RS18215 or AC3_RS02985 | -
3HAD7M8: 7-methyl-3-hydroxy-octanoyl-ACP hydro-lyase | 7-methyl-3-hydroxy-octanoyl-ACP => 7-methyl-trans-oct-2-enoyl-ACP + H2O | cytosol | 4.2.1.59 | - | -
EAR7M8x: 7-methyl-trans-oct-2-enoyl-ACPNAD+ oxidoreductase (A-specific) | 7-methyl-trans-oct-2-enoyl-ACP + H+ + NADH => 7-methyl-octanoyl-ACP + NAD+ | cytosol | 1.3.1.9 | - | -
3OAS7M8: 7-methyl-octanoyl-ACPmalonyl-[acyl-carrier-protein] C-acyltransferase (decarboxylating) | 7-methyl-octanoyl-ACP + H+ + Malonyl-[acyl-carrier protein] => 9-methyl-3-oxo-decanoyl-ACP + acyl carrier protein + CO2 | cytosol | 2.3.1.41 | AC3_RS18220 and AC3_RS18205 | -
3OAR9M10: 9-methyl-3-oxo-decanoyl-ACPNADP+ oxidoreductase | 9-methyl-3-oxo-decanoyl-ACP + H+ + NADPH <=> 9-methyl-3-hydroxy-decanoyl-ACP + NADP+ | cytosol | 1.1.1.100 | AC3_RS02985 or AC3_RS18215 or AC3_RS09825 | -
3HAD9M10: 9-methyl-3-hydroxy-decanoyl-ACP hydro-lyase | 9-methyl-3-hydroxy-decanoyl-ACP => 9-methyl-trans-dec-2-enoyl-ACP + H2O | cytosol | 4.2.1.59 | - | -
EAR9M10x: 9-methyl-trans-dec-2-enoyl-ACPNAD+ oxidoreductase (A-specific) | 9-methyl-trans-dec-2-enoyl-ACP + H+ + NADH => 9-methyl-decanoyl-ACP + NAD+ | cytosol | 1.3.1.9 | - | -
3OAS9M10: 9-methyl-decanoyl-ACPmalonyl-[acyl-carrier-protein] C-acyltransferase (decarboxylating) | 9-methyl-decanoyl-ACP + H+ + Malonyl-[acyl-carrier protein] => 11-methyl-3-oxo-dodecanoyl-ACP + acyl carrier protein + CO2 | cytosol | 2.3.1.41 | AC3_RS18220 and AC3_RS18205 | -
3OAR11M12: 11-methyl-3-oxo-dodecanoyl-ACPNADP+ oxidoreductase | 11-methyl-3-oxo-dodecanoyl-ACP + H+ + NADPH <=> 11-methyl-3-hydroxy-dodecanoyl-ACP + NADP+ | cytosol | 1.1.1.100 | AC3_RS09825 or AC3_RS18215 or AC3_RS02985 | -
3HAD11M12: 11-methyl-3-hydroxy-dodecanoyl-ACP hydro-lyase | 11-methyl-3-hydroxy-dodecanoyl-ACP => 11-methyl-trans-dodec-2-enoyl-ACP + H2O | cytosol | 4.2.1.59 | - | -
EAR11M12x: 11-methyl-trans-dodec-2-enoyl-ACPNAD+ oxidoreductase (A-specific) | 11-methyl-trans-dodec-2-enoyl-ACP + H+ + NADH => 11-methyl-dodecanoyl-ACP + NAD+ | cytosol | 1.3.1.9 | - | -
3OAS11M12: 11-methyl-dodecanoyl-ACPmalonyl-[acyl-carrier-protein] C-acyltransferase (decarboxylating) | 11-methyl-dodecanoyl-ACP + H+ + Malonyl-[acyl-carrier protein] => 13-methyl-3-oxo-tetra-decanoyl-ACP + acyl carrier protein + CO2 | cytosol | 2.3.1.41 | AC3_RS18205 and AC3_RS18220 | -
3OAR13M14: 13-methyl-3-oxo-tetra-decanoyl-ACPNADP+ oxidoreductase | 13-methyl-3-oxo-tetra-decanoyl-ACP + H+ + NADPH <=> 13-methyl-3-hydroxy-tetra-decanoyl-ACP + NADP+ | cytosol | 1.1.1.100 | AC3_RS02985 or AC3_RS18215 or AC3_RS09825 | -
3HAD13M14: 13-methyl-3-hydroxy-tetra-decanoyl-ACP hydro-lyase | 13-methyl-3-hydroxy-tetra-decanoyl-ACP => 13-methyl-trans-tetra-dec-2-enoyl-ACP + H2O | cytosol | 4.2.1.59 | - | -
EAR13M14x: 13-methyl-trans-tetra-dec-2-enoyl-ACPNAD+ oxidoreductase (A-specific) | 13-methyl-trans-tetra-dec-2-enoyl-ACP + H+ + NADH => 13-methyl-tetra-decanoyl-ACP + NAD+ | cytosol | 1.3.1.9 | - | -
3OAS13M14: 13-methyl-tetra-decanoyl-ACPmalonyl-[acyl-carrier-protein] C-acyltransferase (decarboxylating) | 13-methyl-tetra-decanoyl-ACP + H+ + Malonyl-[acyl-carrier protein] => 15-methyl-3-oxo-hexa-decanoyl-ACP + acyl carrier protein + CO2 | cytosol | 2.3.1.41 | AC3_RS18220 and AC3_RS18205 | -
3OAR15M16: 15-methyl-3-oxo-hexa-decanoyl-ACPNADP+ oxidoreductase | 15-methyl-3-oxo-hexa-decanoyl-ACP + H+ + NADPH <=> 15-methyl-3-hydroxy-hexa-decanoyl-ACP + NADP+ | cytosol | 1.1.1.100 | AC3_RS18215 or AC3_RS02985 or AC3_RS09825 | -
3HAD15M16: 15-methyl-3-hydroxy-hexa-decanoyl-ACP hydro-lyase | 15-methyl-3-hydroxy-hexa-decanoyl-ACP => 15-methyl-trans-hexa-dec-2-enoyl-ACP + H2O | cytosol | 4.2.1.59 | - | -
EAR15M16x: 15-methyl-trans-hexa-dec-2-enoyl-ACPNAD+ oxidoreductase (A-specific) | 15-methyl-trans-hexa-dec-2-enoyl-ACP + H+ + NADH => 15-methyl-hexa-decanoyl-ACP + NAD+ | cytosol | 1.3.1.9 | - | -
3OAS4M3O6: 4-methyl-3-oxo-hexanoyl-ACPmalonyl-[acyl-carrier-protein] C-acyltransferase (decarboxylating) | 2-methylbutanoyl-ACP,2-methylbutyryl-ACP + H+ + Malonyl-[acyl-carrier protein] => 4-methyl-3-oxo-hexanoyl-ACP + acyl carrier protein + CO2 | cytosol | 2.3.1.41 | AC3_RS18205 and AC3_RS18220 | -
3OAR4M6: 4-methyl-3-oxo-hexanoyl-ACPNADP+ oxidoreductase | 4-methyl-3-oxo-hexanoyl-ACP + H+ + NADPH <=> 4-methyl-3-hydroxy-hexanoyl-ACP + NADP+ | cytosol | 1.1.1.100 | AC3_RS09825 or AC3_RS02985 or AC3_RS18215 | -
3HAD4M6: 4-methyl-3-hydroxy-hexanoyl-ACP hydro-lyase | 4-methyl-3-hydroxy-hexanoyl-ACP => 4-methyl-trans-hex-2-enoyl-ACP + H2O | cytosol | 4.2.1.59 | - | -
EAR4M6x: 4-methyl-trans-hex-2-enoyl-ACPNAD+ oxidoreductase (A-specific) | 4-methyl-trans-hex-2-enoyl-ACP + H+ + NADH => 4-methyl-hexanoyl-ACP + NAD+ | cytosol | 1.3.1.9 | - | -
3OAS4M6: 4-methyl-hexanoyl-ACPmalonyl-[acyl-carrier-protein] C-acyltransferase (decarboxylating) | 4-methyl-hexanoyl-ACP + H+ + Malonyl-[acyl-carrier protein] => 6-methyl-3-oxo-octanoyl-ACP + acyl carrier protein + CO2 | cytosol | 2.3.1.41 | AC3_RS18220 and AC3_RS18205 | -
3OAR6M8: 6-methyl-3-oxo-octanoyl-ACPNADP+ oxidoreductase | 6-methyl-3-oxo-octanoyl-ACP + H+ + NADPH <=> 6-methyl-3-hydroxy-octanoyl-ACP + NADP+ | cytosol | 1.1.1.100 | AC3_RS02985 or AC3_RS18215 or AC3_RS09825 | -
3HAD6M8: 6-methyl-3-hydroxy-octanoyl-ACP hydro-lyase | 6-methyl-3-hydroxy-octanoyl-ACP => 6-methyl-trans-oct-2-enoyl-ACP + H2O | cytosol | 4.2.1.59 | - | -
EAR6M8x: 6-methyl-trans-oct-2-enoyl-ACPNAD+ oxidoreductase (A-specific) | 6-methyl-trans-oct-2-enoyl-ACP + H+ + NADH => 6-methyl-octanoyl-ACP + NAD+ | cytosol | 1.3.1.9 | - | -
3OAS6M8: 6-methyl-octanoyl-ACPmalonyl-[acyl-carrier-protein] C-acyltransferase (decarboxylating) | 6-methyl-octanoyl-ACP + H+ + Malonyl-[acyl-carrier protein] => 8-methyl-3-oxo-decanoyl-ACP + acyl carrier protein + CO2 | cytosol | 2.3.1.41 | AC3_RS18220 and AC3_RS18205 | -
3OAR8M10: 8-methyl-3-oxo-decanoyl-ACPNADP+ oxidoreductase | 8-methyl-3-oxo-decanoyl-ACP + H+ + NADPH <=> 8-methyl-3-hydroxy-decanoyl-ACP + NADP+ | cytosol | 1.1.1.100 | AC3_RS09825 or AC3_RS02985 or AC3_RS18215 | -
3HAD8M10: 8-methyl-3-hydroxy-decanoyl-ACP hydro-lyase | 8-methyl-3-hydroxy-decanoyl-ACP => 8-methyl-trans-dec-2-enoyl-ACP + H2O | cytosol | 4.2.1.59 | - | -
EAR8M10x: 8-methyl-trans-dec-2-enoyl-ACPNAD+ oxidoreductase (A-specific) | 8-methyl-trans-dec-2-enoyl-ACP + H+ + NADH => 8-methyl-decanoyl-ACP + NAD+ | cytosol | 1.3.1.9 | - | -
3OAS8M10: 8-methyl-decanoyl-ACPmalonyl-[acyl-carrier-protein] C-acyltransferase (decarboxylating) | 8-methyl-decanoyl-ACP + H+ + Malonyl-[acyl-carrier protein] => 10-methyl-3-oxo-dodecanoyl-ACP + acyl carrier protein + CO2 | cytosol | 2.3.1.41 | AC3_RS18220 and AC3_RS18205 | -
3OAR10M12: 10-methyl-3-oxo-dodecanoyl-ACPNADP+ oxidoreductase | 10-methyl-3-oxo-dodecanoyl-ACP + H+ + NADPH <=> 10-methyl-3-hydroxy-dodecanoyl-ACP + NADP+ | cytosol | 1.1.1.100 | AC3_RS18215 or AC3_RS02985 or AC3_RS09825 | -
3HAD10M12: 10-methyl-3-hydroxy-dodecanoyl-ACP hydro-lyase | 10-methyl-3-hydroxy-dodecanoyl-ACP => 10-methyl-trans-dodec-2-enoyl-ACP + H2O | cytosol | 4.2.1.59 | - | -
EAR10M12x: 10-methyl-trans-dodec-2-enoyl-ACPNAD+ oxidoreductase (A-specific) | 10-methyl-trans-dodec-2-enoyl-ACP + H+ + NADH => 10-methyl-dodecanoyl-ACP + NAD+ | cytosol | 1.3.1.9 | - | -
3OAS10M12: 10-methyl-dodecanoyl-ACPmalonyl-[acyl-carrier-protein] C-acyltransferase (decarboxylating) | 10-methyl-dodecanoyl-ACP + H+ + Malonyl-[acyl-carrier protein] => 12-methyl-3-oxo-tetra-decanoyl-ACP + acyl carrier protein + CO2 | cytosol | 2.3.1.41 | AC3_RS18220 and AC3_RS18205 | -
3OAR12M14: 12-methyl-3-oxo-tetra-decanoyl-ACPNADP+ oxidoreductase | 12-methyl-3-oxo-tetra-decanoyl-ACP + H+ + NADPH <=> 12-methyl-3-hydroxy-tetra-decanoyl-ACP + NADP+ | cytosol | 1.1.1.100 | AC3_RS09825 or AC3_RS18215 or AC3_RS02985 | -
3HAD12M14: 12-methyl-3-hydroxy-tetra-decanoyl-ACP hydro-lyase | 12-methyl-3-hydroxy-tetra-decanoyl-ACP => 12-methyl-trans-tetra-dec-2-enoyl-ACP + H2O | cytosol | 4.2.1.59 | - | -
EAR12M14x: 12-methyl-trans-tetra-dec-2-enoyl-ACPNAD+ oxidoreductase (A-specific) | 12-methyl-trans-tetra-dec-2-enoyl-ACP + H+ + NADH => 12-methyl-tetra-decanoyl-ACP + NAD+ | cytosol | 1.3.1.9 | - | -
3OAS12M14: 12-methyl-tetra-decanoyl-ACPmalonyl-[acyl-carrier-protein] C-acyltransferase (decarboxylating) | 12-methyl-tetra-decanoyl-ACP + H+ + Malonyl-[acyl-carrier protein] => 14-methyl-3-oxo-hexa-decanoyl-ACP + acyl carrier protein + CO2 | cytosol | 2.3.1.41 | AC3_RS18220 and AC3_RS18205 | -
3OAR14M16: 14-methyl-3-oxo-hexa-decanoyl-ACPNADP+ oxidoreductase | 14-methyl-3-oxo-hexa-decanoyl-ACP + H+ + NADPH <=> 14-methyl-3-hydroxy-hexa-decanoyl-ACP + NADP+ | cytosol | 1.1.1.100 | AC3_RS18215 or AC3_RS02985 or AC3_RS09825 | -
3HAD14M16: 14-methyl-3-hydroxy-hexa-decanoyl-ACP hydro-lyase | 14-methyl-3-hydroxy-hexa-decanoyl-ACP => 14-methyl-trans-hexa-dec-2-enoyl-ACP + H2O | cytosol | 4.2.1.59 | - | -
EAR14M16x: 14-methyl-trans-hexa-dec-2-enoyl-ACPNAD+ oxidoreductase (A-specific) | 14-methyl-trans-hexa-dec-2-enoyl-ACP + H+ + NADH => 14-methyl-hexa-decanoyl-ACP + NAD+ | cytosol | 1.3.1.9 | - | -
3OAS4M5: 4-methyl-pentanoyl-ACPmalonyl-[acyl-carrier-protein] C-acyltransferase (decarboxylating) | 4-methyl-pentanoyl-ACP + H+ + Malonyl-[acyl-carrier protein] => 6-methyl-3-oxo-heptanoyl-ACP + acyl carrier protein + CO2 | cytosol | 2.3.1.41 | AC3_RS18220 and AC3_RS18205 | -
3OAR6M7: 6-methyl-3-oxo-heptanoyl-ACPNADP+ oxidoreductase | 6-methyl-3-oxo-heptanoyl-ACP + H+ + NADPH <=> 6-methyl-3-hydroxy-heptanoyl-ACP + NADP+ | cytosol | 1.1.1.100 | AC3_RS18215 or AC3_RS02985 or AC3_RS09825 | -
3OAS6M7: 6-methyl-heptanoyl-ACPmalonyl-[acyl-carrier-protein] C-acyltransferase (decarboxylating) | 6-methyl-heptanoyl-ACP + H+ + Malonyl-[acyl-carrier protein] => 8-methyl-3-oxo-nonanoyl-ACP + acyl carrier protein + CO2 | cytosol | 2.3.1.41 | AC3_RS18220 and AC3_RS18205 | -
3OAR8M9: 8-methyl-3-oxo-nonanoyl-ACPNADP+ oxidoreductase | 8-methyl-3-oxo-nonanoyl-ACP + H+ + NADPH <=> 8-methyl-3-hydroxy-nonanoyl-ACP + NADP+ | cytosol | 1.1.1.100 | AC3_RS09825 or AC3_RS02985 or AC3_RS18215 | -
3OAS8M9: 8-methyl-nonanoyl-ACPmalonyl-[acyl-carrier-protein] C-acyltransferase (decarboxylating) | 8-methyl-nonanoyl-ACP + H+ + Malonyl-[acyl-carrier protein] => 10-methyl-3-oxo-undecanoyl-ACP + acyl carrier protein + CO2 | cytosol | 2.3.1.41 | AC3_RS18220 and AC3_RS18205 | -
3OAR10M11: 10-methyl-3-oxo-undecanoyl-ACPNADP+ oxidoreductase | 10-methyl-3-oxo-undecanoyl-ACP + H+ + NADPH <=> 10-methyl-3-hydroxy-undecanoyl-ACP + NADP+ | cytosol | 1.1.1.100 | AC3_RS02985 or AC3_RS18215 or AC3_RS09825 | -
ECOAH1R: 3-hydroxyacyl-CoA ((R)-3-hydroxybutanoyl-CoA) | (R)-3-hydroxybutanoyl-CoA(4-) <=> crotonoyl-CoA(4-) + H2O | cytosol | 4.2.1.55 | AC3_RS16810 | -
ECOAH1: 3-hydroxyacyl-CoA dehydratase (3-hydroxybutanoyl-CoA) | (S)-3-hydroxybutanoyl-CoA(4-) <=> crotonoyl-CoA(4-) + H2O | cytosol | 4.2.1.17 | - | -
FACOAL140i: Fatty-Acid- Coenzyme A Ligase (Tetradecanoate) | ATP + CoA + tetradecanoate (n-C14:0) => AMP + Diphosphate + Tetradecanoyl-CoA (n-C14:0CoA) | cytosol | 6.2.1.3 | AC3_RS11580 or AC3_RS11560 | -
FACOAL160i: C160 Fatty Acid Activation | ATP + CoA + Hexadecanoate (n-C16:0) => AMP + Palmitoyl-CoA (n-C16:0CoA) + Diphosphate | cytosol | 6.2.1.3 | AC3_RS11580 or AC3_RS11560 | -
FACOAL161: Fatty-Acid- Coenzyme A Ligase (Hexadecenoate) | ATP + CoA + Hexadecenoate (n-C16:1) <=> AMP + Hexadecenoyl-CoA (n-C16:1CoA) + Diphosphate | cytosol | - | AC3_RS11560 or AC3_RS11580 | -
FACOAL180i: C180 Fatty Acid Activation | ATP + CoA + octadecanoate (n-C18:0) => AMP + Diphosphate + Stearoyl-CoA (n-C18:0CoA) | cytosol | 6.2.1.3 | AC3_RS11560 or AC3_RS11580 | -
FACOAL181i: C181 Fatty Acid Activation | ATP + CoA + octadecenoate (n-C18:1) => AMP + Octadecenoyl-CoA (n-C18:1CoA) + Diphosphate | cytosol | 6.2.1.3 | AC3_RS11560 or AC3_RS11580 | -
FACOALAI15: fatty-acid--CoA ligase (ANTEISO15) | ATP + CoA + Fatty acid (Anteiso-C15:0) <=> fa4coa,Anteiso-C15:0 CoA Anteisopentadecanoyl-CoA + AMP + Diphosphate | cytosol | 6.2.1.3 | AC3_RS11580 or AC3_RS11560 | -
FACOALAI17: fatty-acid--CoA ligase (ANTEISO17) | ATP + CoA + Fatty acid (Anteiso-C17:0) <=> fa12coa,Anteiso-C17:0 CoA Anteisoheptadecanoyl-CoA + AMP + Diphosphate | cytosol | 6.2.1.3 | AC3_RS11560 or AC3_RS11580 | -
FACOALI14: fatty-acid--CoA ligase (ISO14) | ATP + CoA + Fatty acid (Iso-C14:0) <=> AMP + fa1coa,Iso-C14:0 CoA Isotetradecanoyl-CoA + Diphosphate | cytosol | 6.2.1.3 | AC3_RS11580 or AC3_RS11560 | -
FACOALI15: fatty-acid--CoA ligase (ISO15) | ATP + CoA + Fatty acid (Iso-C15:0) <=> AMP + fa3coa,Iso-C15:0 CoA Isopentadecanoyl-CoA + Diphosphate | cytosol | 6.2.1.3 | AC3_RS11560 or AC3_RS11580 | -
FACOALI16: fatty-acid--CoA ligase (ISO16) | ATP + CoA + Fatty acid (iso-C16:0) <=> AMP + fa6coa,Iso-C16:0 CoA Isohexadecanoyl-CoA + Diphosphate | cytosol | 6.2.1.3 | AC3_RS11580 or AC3_RS11560 | -
FACOALI17: fatty-acid--CoA ligase (ISO17) | ATP + CoA + Fatty acid (Iso-C17:0) <=> AMP + fa11coa, Iso-C17:0 CoA Isoheptadecanoyl-CoA + Diphosphate | cytosol | 6.2.1.3 | AC3_RS11560 or AC3_RS11580 | -
HACD1: 3-hydroxyacyl-CoA dehydrogenase (acetoacetyl-CoA) | Acetoacetyl-CoA + H+ + NADH <=> (S)-3-hydroxybutanoyl-CoA(4-) + NAD+ | cytosol | 1.1.1.35 | (AC3_RS04090 and unknown gene) or AC3_RS04090 | -
HACD2: 3-hydroxyacyl-CoA dehydrogenase (3-oxohexanoyl-CoA) | 3-Oxohexanoyl-CoA + H+ + NADH <=> (S)-3-Hydroxyhexanoyl-CoA + NAD+ | cytosol | 1.1.1.35 | (AC3_RS04090 and unknown gene) or AC3_RS04090 | -
HACD3: 3-hydroxyacyl-CoA dehydrogenase (3-oxooctanoyl-CoA) | 3-Oxooctanoyl-CoA + H+ + NADH <=> (S)-3-Hydroxyoctanoyl-CoA + NAD+ | cytosol | 1.1.1.35 | (AC3_RS04090 and unknown gene) or AC3_RS04090 | -
HACD4: 3-hydroxyacyl-CoA dehydrogenase (3-oxodecanoyl-CoA) | 3-Oxodecanoyl-CoA + H+ + NADH <=> (S)-3-Hydroxydecanoyl-CoA + NAD+ | cytosol | 1.1.1.35 | (AC3_RS04090 and unknown gene) or AC3_RS04090 | -
HACD5: 3-hydroxyacyl-CoA dehydrogenase (3-oxododecanoyl-CoA) | 3-Oxododecanoyl-CoA + H+ + NADH <=> (S)-3-Hydroxydodecanoyl-CoA + NAD+ | cytosol | 1.1.1.35 | (unknown gene and AC3_RS04090) or AC3_RS04090 | -
HACD6: 3-hydroxyacyl-CoA dehydrogenase (3-oxotetradecanoyl-CoA) | 3-Oxotetradecanoyl-CoA + H+ + NADH <=> (S)-3-Hydroxytetradecanoyl-CoA + NAD+ | cytosol | 1.1.1.35 | (unknown gene and AC3_RS04090) or AC3_RS04090 | -
HACD7: 3-hydroxyacyl-CoA dehydrogenase (3-oxohexadecanoyl-CoA) | 3-oxopalmitoyl-CoA(4-) + H+ + NADH <=> (S)-3-Hydroxyhexadecanoyl-CoA + NAD+ | cytosol | 1.1.1.35 | (unknown gene and AC3_RS04090) or AC3_RS04090 | -
HACD9: 3-hydroxyacyl-CoA dehydrogenase (2-Methylacetoacetyl-CoA) | (2S,3S)-3-hydroxy-2-methylbutanoyl-CoA(4-) + NAD+ <=> 2-methylacetoacetyl-CoA(4-) + H+ + NADH | cytosol | 1.1.1.35 | (unknown gene and AC3_RS04090) or AC3_RS04090 | -
HADPCOADH3: 3-hydroxyadipyl-CoA dehydrogenase (NADH) | (3S)-3-Hydroxyadipyl-CoA + NAD+ => H+ + NADH + 3-Oxoadipyl-CoA | cytosol | 1.1.1.35 | (AC3_RS04090 and unknown gene) or AC3_RS04090 | -
KAS14: beta-ketoacyl-ACP synthase | Acetyl-ACP + H+ + Malonyl-[acyl-carrier protein] => acyl carrier protein + Acetoacetyl-ACP + CO2 | cytosol | 2.3.1.41 | AC3_RS18205 and AC3_RS18220 | -
3OAR40: 3-oxoacyl-[acyl-carrier-protein] reductase (n-C4:0) | Acetoacetyl-ACP + H+ + NADPH <=> (3R)-3-Hydroxyacyl-[acyl-carrier protein] + NADP+ | cytosol | 1.1.1.100 | AC3_RS09825 or AC3_RS18215 or AC3_RS02985 | -
3HAD40: 3-hydroxyacyl-[acyl-carrier-protein] dehydratase (n-C4:0) | (3R)-3-Hydroxyacyl-[acyl-carrier protein] => But-2-enoyl-[acyl-carrier protein] + H2O | cytosol | 4.2.1.59 | - | -
EAR40x: enoyl-[acyl-carrier-protein] reductase (NADH) (n-C4:0) | But-2-enoyl-[acyl-carrier protein] + H+ + NADH => Butyryl-ACP (n-C4:0ACP) + NAD+ | cytosol | 1.3.1.9 | - | -
3OAS60: 3-oxoacyl-[acyl-carrier-protein] synthase (n-C6:0) | Butyryl-ACP (n-C4:0ACP) + H+ + Malonyl-[acyl-carrier protein] => 3-Oxohexanoyl-[acyl-carrier protein] + acyl carrier protein + CO2 | cytosol | 2.3.1.41 | AC3_RS18205 and AC3_RS18220 | -
3OAR60: 3-oxoacyl-[acyl-carrier-protein] reductase (n-C6:0) | 3-Oxohexanoyl-[acyl-carrier protein] + H+ + NADPH <=> (R)-3-Hydroxyhexanoyl-[acyl-carrier protein] + NADP+ | cytosol | 1.1.1.100 | AC3_RS09825 or AC3_RS18215 or AC3_RS02985 | -
3HAD60: 3-hydroxyacyl-[acyl-carrier-protein] dehydratase (n-C6:0) | (R)-3-Hydroxyhexanoyl-[acyl-carrier protein] => H2O + trans-Hex-2-enoyl-[acyl-carrier protein] | cytosol | 4.2.1.59 | - | -
EAR60x: enoyl-[acyl-carrier-protein] reductase (NADH) (n-C6:0) | H+ + NADH + trans-Hex-2-enoyl-[acyl-carrier protein] => Hexanoyl-ACP (n-C6:0ACP) + NAD+ | cytosol | 1.3.1.9 | - | -
3OAS80: 3-oxoacyl-[acyl-carrier-protein] synthase (n-C8:0) | H+ + Hexanoyl-ACP (n-C6:0ACP) + Malonyl-[acyl-carrier protein] => 3-Oxooctanoyl-[acyl-carrier protein] + acyl carrier protein + CO2 | cytosol | 2.3.1.41 | AC3_RS18220 and AC3_RS18205 | -
3OAR80: 3-oxoacyl-[acyl-carrier-protein] reductase (n-C8:0) | 3-Oxooctanoyl-[acyl-carrier protein] + H+ + NADPH <=> (R)-3-Hydroxyoctanoyl-[acyl-carrier protein] + NADP+ | cytosol | 1.1.1.100 | AC3_RS09825 or AC3_RS18215 or AC3_RS02985 | -
3HAD80: 3-hydroxyacyl-[acyl-carrier-protein] dehydratase (n-C8:0) | (R)-3-Hydroxyoctanoyl-[acyl-carrier protein] => H2O + trans-Oct-2-enoyl-[acyl-carrier protein] | cytosol | 4.2.1.59 | - | -
EAR80x: enoyl-[acyl-carrier-protein] reductase (NADH) (n-C8:0) | H+ + NADH + trans-Oct-2-enoyl-[acyl-carrier protein] => NAD+ + Octanoyl-ACP (n-C8:0ACP) | cytosol | 1.3.1.9 | - | -
3OAS100: 3-oxoacyl-[acyl-carrier-protein] synthase (n-C10:0) | H+ + Malonyl-[acyl-carrier protein] + Octanoyl-ACP (n-C8:0ACP) => 3-Oxodecanoyl-[acyl-carrier protein] + acyl carrier protein + CO2 | cytosol | 2.3.1.41 | AC3_RS18220 and AC3_RS18205 | -
3OAR100: 3-oxoacyl-[acyl-carrier-protein] reductase (n-C10:0) | 3-Oxodecanoyl-[acyl-carrier protein] + H+ + NADPH <=> (R)-3-Hydroxydecanoyl-[acyl-carrier protein] + NADP+ | cytosol | 1.1.1.100 | AC3_RS09825 or AC3_RS02985 or AC3_RS18215 | -
3HAD100: 3-hydroxyacyl-[acyl-carrier-protein] dehydratase (n-C10:0) | (R)-3-Hydroxydecanoyl-[acyl-carrier protein] => H2O + trans-Dec-2-enoyl-[acyl-carrier protein] | cytosol | 4.2.1.59 | - | -
EAR100x: enoyl-[acyl-carrier-protein] reductase (NADH) (n-C10:0) | H+ + NADH + trans-Dec-2-enoyl-[acyl-carrier protein] => Decanoyl-ACP (n-C10:0ACP) + NAD+ | cytosol | 1.3.1.9 | - | -
3OAS120: 3-oxoacyl-[acyl-carrier-protein] synthase (n-C12:0) | Decanoyl-ACP (n-C10:0ACP) + H+ + Malonyl-[acyl-carrier protein] => 3-Oxododecanoyl-[acyl-carrier protein] + acyl carrier protein + CO2 | cytosol | 2.3.1.41 | AC3_RS18205 and AC3_RS18220 | -
3OAR120: 3-oxoacyl-[acyl-carrier-protein] reductase (n-C12:0) | 3-Oxododecanoyl-[acyl-carrier protein] + H+ + NADPH <=> (R)-3-Hydroxydodecanoyl-[acyl-carrier protein] + NADP+ | cytosol | 1.1.1.100 | AC3_RS09825 or AC3_RS02985 or AC3_RS18215 | -
3HAD120: 3-hydroxyacyl-[acyl-carrier-protein] dehydratase (n-C12:0) | (R)-3-Hydroxydodecanoyl-[acyl-carrier protein] => H2O + trans-Dodec-2-enoyl-[acyl-carrier protein] | cytosol | 4.2.1.59 | - | -
EAR120x: enoyl-[acyl-carrier-protein] reductase (NADH) (n-C12:0) | H+ + NADH + trans-Dodec-2-enoyl-[acyl-carrier protein] => Dodecanoyl-ACP (n-C12:0ACP) + NAD+ | cytosol | 1.3.1.9 | - | -
3OAS140: 3-oxoacyl-[acyl-carrier-protein] synthase (n-C14:0) | Dodecanoyl-ACP (n-C12:0ACP) + H+ + Malonyl-[acyl-carrier protein] => 3-Oxotetradecanoyl-[acyl-carrier protein] + acyl carrier protein + CO2 | cytosol | 2.3.1.41 | AC3_RS18205 and AC3_RS18220 | -
3OAR140: 3-oxoacyl-[acyl-carrier-protein] reductase (n-C14:0) | 3-Oxotetradecanoyl-[acyl-carrier protein] + H+ + NADPH <=> (R)-3-Hydroxytetradecanoyl-[acyl-carrier protein] + NADP+ | cytosol | 1.1.1.100 | AC3_RS18215 or AC3_RS02985 or AC3_RS09825 | -
3HAD140: 3-hydroxyacyl-[acyl-carrier-protein] dehydratase (n-C14:0) | (R)-3-Hydroxytetradecanoyl-[acyl-carrier protein] => H2O + trans-Tetradec-2-enoyl-[acyl-carrier protein] | cytosol | 4.2.1.59 | - | -
EAR140x: enoyl-[acyl-carrier-protein] reductase (NADH) (n-C14:0) | H+ + NADH + trans-Tetradec-2-enoyl-[acyl-carrier protein] => Myristoyl-ACP (n-C14:0ACP) + NAD+ | cytosol | 1.3.1.9 | - | -
3OAS160: 3-oxoacyl-[acyl-carrier-protein] synthase (n-C16:0) | H+ + Malonyl-[acyl-carrier protein] + Myristoyl-ACP (n-C14:0ACP) => 3-Oxohexadecanoyl-[acyl-carrier protein] + acyl carrier protein + CO2 | cytosol | 2.3.1.41 | AC3_RS18220 and AC3_RS18205 | -
3OAR160: 3-oxoacyl-[acyl-carrier-protein] reductase (n-C16:0) | 3-Oxohexadecanoyl-[acyl-carrier protein] + H+ + NADPH <=> R-3-hydroxypalmitoyl-[acyl-carrier protein] + NADP+ | cytosol | 1.1.1.100 | AC3_RS02985 or AC3_RS18215 or AC3_RS09825 | -
3HAD160: 3-hydroxyacyl-[acyl-carrier-protein] dehydratase (n-C16:0) | R-3-hydroxypalmitoyl-[acyl-carrier protein] => H2O + trans-Hexadec-2-enoyl-[acyl-carrier protein] | cytosol | 4.2.1.59 | - | -
EAR160x: enoyl-[acyl-carrier-protein] reductase (NADH) (n-C16:0) | H+ + NADH + trans-Hexadec-2-enoyl-[acyl-carrier protein] => NAD+ + Palmitoyl-ACP (n-C16:0ACP) | cytosol | 1.3.1.9 | - | -
3OAS180: 3-oxoacyl-[acyl-carrier-protein] synthase (n-C18:0) | H+ + Malonyl-[acyl-carrier protein] + Palmitoyl-ACP (n-C16:0ACP) => 3-Oxooctadecanoyl-[acyl-carrier protein] + acyl carrier protein + CO2 | cytosol | 2.3.1.41 | AC3_RS18205 and AC3_RS18220 | -
3OAR180: 3-oxoacyl-[acyl-carrier-protein] reductase (n-C18:0) | 3-Oxooctadecanoyl-[acyl-carrier protein] + H+ + NADPH <=> (R)-3-Hydroxyoctadecanoyl-[acyl-carrier protein] + NADP+ | cytosol | 1.1.1.100 | AC3_RS18215 or AC3_RS02985 or AC3_RS09825 | -
3HAD180: 3-hydroxyacyl-[acyl-carrier-protein] dehydratase (n-C18:0) | (R)-3-Hydroxyoctadecanoyl-[acyl-carrier protein] => H2O + trans-octadec-2-enoyl-[acyl-carrier protein] | cytosol | 4.2.1.59 | - | -
EAR180x: enoyl-[acyl-carrier-protein] reductase (NADH) (n-C18:0) | H+ + NADH + trans-octadec-2-enoyl-[acyl-carrier protein] => NAD+ + Octadecanoyl-ACP (n-C18:0ACP) | cytosol | 1.3.1.9 | - | -
RE0577C: Palmitoyl Coenzyme A Hydrolase | arachidyl coenzyme A + H2O <=> arachidate + CoA + H+ | cytosol | - | WP_003462561.1 | -